One subsystem of Escherichia coli str. K-12 substr. MG1655 (brsynth/rpExtractSink), a genome-scale metabolic model of Escherichia coli K-12: 42 reactions and 78 genes.
The model file names no subsystems; reactions are grouped by the subsystem or pathway that their identifiers have in BiGG, VMH, KEGG or MetaCyc, so a group may be only a fragment of its pathway.

reaction | equation | compartment | EC | gene rule | PMID
R1DF2BA20 | (S)-lactate + ubiquinone-8 → ubiquinol-8 + pyruvate | cytoplasm | 1.1.2.3 | LLDD_ECOLI | -
RD21D8AB9 | H2O + pyruvate + ubiquinone-8 → CO2 + ubiquinol-8 + acetate | cytoplasm | - | POXB_ECOLI | -
R24BED2F | 2 H(+) [cytoplasm] + ubiquinone-8 [cytoplasm] + formate [periplasmic space] → 2 H(+) [periplasmic space] + CO2 [cytoplasm] + ubiquinol-8 [cytoplasm] | several | 1.2.2.1 | (FDNG_ECOLI and FDNH_ECOLI and FDNI_ECOLI) or (FDOG_ECOLI and FDOH_ECOLI and FDOI_ECOLI) | -
R49DF1128 | 4 H(+) [cytoplasm] + 2 ubiquinol-8 [cytoplasm] + O2 [cytoplasm] → 4 H(+) [periplasmic space] + 2 H2O [cytoplasm] + 2 ubiquinone-8 [cytoplasm] | several | - | (APPB_ECOLI and APPC_ECOLI) or (CYDA_ECOLI and CYDB_ECOLI) | -
R4DFEC0DD | CoA + crotonobetaine + ATP → H(+) + crotonobetainyl-CoA + ADP + phosphate | cytoplasm | - | CAIC_ECOLI | -
RF4D2DDBE | (R)-carnitinyl-CoA + crotonobetaine ⇌ H(+) + (R)-carnitine + crotonobetainyl-CoA | cytoplasm | 2.8.3.21 | CAIB_ECOLI | -
RB8B1B776 | CoA + (R)-carnitine + ATP → (R)-carnitinyl-CoA + ADP + phosphate | cytoplasm | - | CAIC_ECOLI | -
R375E752E | (R)-carnitinyl-CoA ⇌ (S)-carnitinyl-CoA | cytoplasm | - | CAID_ECOLI | -
R67699060 | 4 H(+) [cytoplasm] + H(+) [cytoplasm] + NADH [cytoplasm] + ubiquinone-8 [cytoplasm] → 4 H(+) [periplasmic space] + ubiquinol-8 [cytoplasm] + NAD(+) [cytoplasm] | several | 1.6.5.3 | NUOA_ECOLI and NUOB_ECOLI and NUOCD_ECOLI and NUOE_ECOLI and NUOF_ECOLI and NUOG_ECOLI and NUOH_ECOLI and NUOI_ECOLI and NUOJ_ECOLI and NUOK_ECOLI and NUOL_ECOLI and NUOM_ECOLI and NUON_ECOLI | -
R6F3D5F70 | CoA + (S)-carnitine + ATP → (S)-carnitinyl-CoA + ADP + phosphate | cytoplasm | - | CAIC_ECOLI | -
R839B4B79 | 2 H(+) [cytoplasm] + ubiquinol-8 [cytoplasm] + nitrate [cytoplasm] → 2 H(+) [periplasmic space] + nitrite [cytoplasm] + H2O [cytoplasm] + ubiquinone-8 [cytoplasm] | several | - | (NARG_ECOLI and NARH_ECOLI and NARI_ECOLI and NARJ_ECOLI) or (NARV_ECOLI and NARW_ECOLI and NARY_ECOLI and NARZ_ECOLI) | -
R88C670A1 | 8 H(+) [cytoplasm] + 2 ubiquinol-8 [cytoplasm] + O2 [cytoplasm] → 8 H(+) [periplasmic space] + 2 H2O [cytoplasm] + 2 ubiquinone-8 [cytoplasm] | several | - | CYOA_ECOLI and CYOB_ECOLI and CYOC_ECOLI and CYOD_ECOLI | -
R8F408C9D | ubiquinone-8 + succinate → ubiquinol-8 + fumarate | cytoplasm | - | DHSC_ECOLI and DHSD_ECOLI and SDHA_ECOLI and SDHB_ECOLI | -
RA8F96EB9 | 2 H(+) [cytoplasm] + H2 [cytoplasm] + ubiquinone-8 [cytoplasm] → 2 H(+) [periplasmic space] + ubiquinol-8 [cytoplasm] | several | - | (CYBH_ECOLI and MBHL_ECOLI and MBHS_ECOLI) or (HYCB_ECOLI and HYCC_ECOLI and HYCD_ECOLI and HYCE_ECOLI and HYCF_ECOLI and HYCG_ECOLI) or (MBHM_ECOLI and MBHT_ECOLI) | -
RB50548E6 | H(+) + NADH + ubiquinone-8 → ubiquinol-8 + NAD(+) | cytoplasm | - | DHNA_ECOLI | -
RB8D80305 | H2O [periplasmic space] + ubiquinone-8 [cytoplasm] + D-glucose [periplasmic space] → H(+) [periplasmic space] + ubiquinol-8 [cytoplasm] + D-gluconate [periplasmic space] | several | - | DHG_ECOLI or YLII_ECOLI | -
RBF42E336 | ubiquinone-8 + (R)-lactate → ubiquinol-8 + pyruvate | cytoplasm | - | DLD_ECOLI | -
RE9554C77 | ubiquinol-8 + 2 O2 → 2 H(+) + ubiquinone-8 + 2 superoxide | cytoplasm | - | YGIN_ECOLI | -
RF132D5FF | ubiquinone-8 + sn-glycerol 3-phosphate → ubiquinol-8 + dihydroxyacetone phosphate | cytoplasm | - | (GLPA_ECOLI and GLPB_ECOLI and GLPC_ECOLI) or GLPD_ECOLI | -
RF19980FE | H(+) + ubiquinone-8 + NADPH → ubiquinol-8 + NADP(+) | cytoplasm | - | MDAB_ECOLI | -
R2F584F66 | 2 H(+) [periplasmic space] + NADH [cytoplasm] + NADP(+) [cytoplasm] → 2 H(+) [cytoplasm] + NADPH [cytoplasm] + NAD(+) [cytoplasm] | several | 1.6.1.1 | PNTA_ECOLI and PNTB_ECOLI | -
R2B0EBCDD | 2-demethylmenaquinol-8 + dimethyl sulfoxide → H2O + 2-demethylmenaquinone-8 + dimethyl sulfide | cytoplasm | - | DMSA_ECOLI and DMSB_ECOLI and DMSC_ECOLI | -
R3EA8573 | H(+) + NADH + 2-demethylmenaquinone-8 → 2-demethylmenaquinol-8 + NAD(+) | cytoplasm | - | DHNA_ECOLI | -
R4546C542 | H(+) [periplasmic space] + trimethylamine N-oxide [periplasmic space] + 2-demethylmenaquinol-8 [cytoplasm] → H2O [periplasmic space] + 2-demethylmenaquinone-8 [cytoplasm] + trimethylamine [periplasmic space] | several | - | (TORA_ECOLI and TORC_ECOLI) or (TORY_ECOLI and TORZ_ECOLI) | -
R5BB7DACB | H(+) + 2-demethylmenaquinone-8 + NADPH → NADP(+) + 2-demethylmenaquinol-8 | cytoplasm | - | MDAB_ECOLI | -
R5D7A11E | 2-demethylmenaquinol-8 [cytoplasm] + dimethyl sulfoxide [periplasmic space] → H2O [periplasmic space] + 2-demethylmenaquinone-8 [cytoplasm] + dimethyl sulfide [periplasmic space] | several | - | TORY_ECOLI and TORZ_ECOLI | -
RD66E0CC6 | 4 H(+) [cytoplasm] + H(+) [cytoplasm] + NADH [cytoplasm] + 2-demethylmenaquinone-8 [cytoplasm] → 4 H(+) [periplasmic space] + 2-demethylmenaquinol-8 [cytoplasm] + NAD(+) [cytoplasm] | several | 1.6.5.3 | NUOA_ECOLI and NUOB_ECOLI and NUOCD_ECOLI and NUOE_ECOLI and NUOF_ECOLI and NUOG_ECOLI and NUOH_ECOLI and NUOI_ECOLI and NUOJ_ECOLI and NUOK_ECOLI and NUOL_ECOLI and NUOM_ECOLI and NUON_ECOLI | -
RA0A5BA01 | H(+) + trimethylamine N-oxide + 2-demethylmenaquinol-8 → H2O + 2-demethylmenaquinone-8 + trimethylamine | cytoplasm | - | DMSA_ECOLI and DMSB_ECOLI and DMSC_ECOLI | -
RDF7126B4 | 2-demethylmenaquinone-8 + sn-glycerol 3-phosphate → 2-demethylmenaquinol-8 + dihydroxyacetone phosphate | cytoplasm | 1.1.99.5 | GLPA_ECOLI and GLPB_ECOLI and GLPC_ECOLI | -
RF21F2244 | 2 H(+) [cytoplasm] + H2 [cytoplasm] + 2-demethylmenaquinone-8 [cytoplasm] → 2 H(+) [periplasmic space] + 2-demethylmenaquinol-8 [cytoplasm] | several | 1.18.99.1 | (CYBH_ECOLI and MBHL_ECOLI and MBHS_ECOLI) or (MBHM_ECOLI and MBHT_ECOLI) | -
R2D959E90 | menaquinone-8 + sn-glycerol 3-phosphate → menaquinol-8 + dihydroxyacetone phosphate | cytoplasm | - | GLPA_ECOLI and GLPB_ECOLI and GLPC_ECOLI | -
R3AC62033 | menaquinol-8 + 2 O2 → 2 H(+) + 2 superoxide + menaquinone-8 | cytoplasm | - | YGIN_ECOLI | -
R34BA10F6 | H(+) + menaquinone-8 + NADPH → menaquinol-8 + NADP(+) | cytoplasm | - | MDAB_ECOLI | -
R4E3E7C2 | 2 H(+) [cytoplasm] + nitrate [cytoplasm] + menaquinol-8 [cytoplasm] → 2 H(+) [periplasmic space] + nitrite [cytoplasm] + H2O [cytoplasm] + menaquinone-8 [cytoplasm] | several | - | (NARG_ECOLI and NARH_ECOLI and NARI_ECOLI and NARJ_ECOLI) or (NARV_ECOLI and NARW_ECOLI and NARY_ECOLI and NARZ_ECOLI) | -
R40F689E9 | (S)-lactate + menaquinone-8 → menaquinol-8 + pyruvate | cytoplasm | 1.1.2.3 | LLDD_ECOLI | -
R5E3FF60F | H(+) + menaquinol-8 + trimethylamine N-oxide → H2O + trimethylamine + menaquinone-8 | cytoplasm | - | (DMSA_ECOLI and DMSB_ECOLI and DMSC_ECOLI) or (YNFE_ECOLI and YNFF_ECOLI and YNFG_ECOLI and YNFH_ECOLI) | -
R87F978DF | 2 H(+) [cytoplasm] + formate [periplasmic space] + menaquinone-8 [cytoplasm] → 2 H(+) [periplasmic space] + CO2 [cytoplasm] + menaquinol-8 [cytoplasm] | several | 1.2.2.1 | (FDNG_ECOLI and FDNH_ECOLI and FDNI_ECOLI) or (FDOG_ECOLI and FDOH_ECOLI and FDOI_ECOLI) | -
R62891B15 | menaquinol-8 + dimethyl sulfoxide → H2O + dimethyl sulfide + menaquinone-8 | cytoplasm | - | (DMSA_ECOLI and DMSB_ECOLI and DMSC_ECOLI) or (YNFE_ECOLI and YNFF_ECOLI and YNFG_ECOLI and YNFH_ECOLI) | -
RBDC5094A | 4 H(+) [cytoplasm] + H(+) [cytoplasm] + NADH [cytoplasm] + menaquinone-8 [cytoplasm] → 4 H(+) [periplasmic space] + menaquinol-8 [cytoplasm] + NAD(+) [cytoplasm] | several | 1.6.5.3 | NUOA_ECOLI and NUOB_ECOLI and NUOCD_ECOLI and NUOE_ECOLI and NUOF_ECOLI and NUOG_ECOLI and NUOH_ECOLI and NUOI_ECOLI and NUOJ_ECOLI and NUOK_ECOLI and NUOL_ECOLI and NUOM_ECOLI and NUON_ECOLI | -
R7A6507A7 | menaquinol-8 [cytoplasm] + dimethyl sulfoxide [periplasmic space] → H2O [periplasmic space] + dimethyl sulfide [periplasmic space] + menaquinone-8 [cytoplasm] | several | - | TORY_ECOLI and TORZ_ECOLI | -
RD8D9865A | H(+) + NADH + menaquinone-8 → menaquinol-8 + NAD(+) | cytoplasm | - | DHNA_ECOLI | -
RE9BC5CA1 | H(+) [periplasmic space] + menaquinol-8 [cytoplasm] + trimethylamine N-oxide [periplasmic space] → H2O [periplasmic space] + trimethylamine [periplasmic space] + menaquinone-8 [cytoplasm] | several | - | (TORA_ECOLI and TORC_ECOLI) or (TORY_ECOLI and TORZ_ECOLI) | -

Genes: LLDD_ECOLI, FDNG_ECOLI, FDNH_ECOLI, FDNI_ECOLI, FDOG_ECOLI, FDOH_ECOLI, FDOI_ECOLI, DMSA_ECOLI, DMSB_ECOLI, DMSC_ECOLI, GLPA_ECOLI, GLPB_ECOLI, GLPC_ECOLI, PNTA_ECOLI, PNTB_ECOLI, MDAB_ECOLI, CAID_ECOLI, YGIN_ECOLI, DHNA_ECOLI, TORA_ECOLI, TORC_ECOLI, TORY_ECOLI, TORZ_ECOLI, APPB_ECOLI, APPC_ECOLI, CYDA_ECOLI, CYDB_ECOLI, CAIC_ECOLI, NARG_ECOLI, NARH_ECOLI, NARI_ECOLI, NARJ_ECOLI, NARV_ECOLI, NARW_ECOLI, NARY_ECOLI, NARZ_ECOLI, YNFE_ECOLI, YNFF_ECOLI, YNFG_ECOLI, YNFH_ECOLI, NUOA_ECOLI, NUOB_ECOLI, NUOCD_ECOLI, NUOE_ECOLI, NUOF_ECOLI, NUOG_ECOLI, NUOH_ECOLI, NUOI_ECOLI, NUOJ_ECOLI, NUOK_ECOLI, NUOL_ECOLI, NUOM_ECOLI, NUON_ECOLI, CYOA_ECOLI, CYOB_ECOLI, CYOC_ECOLI, CYOD_ECOLI, DHSC_ECOLI, DHSD_ECOLI, SDHA_ECOLI, SDHB_ECOLI, CYBH_ECOLI, MBHL_ECOLI, MBHS_ECOLI, HYCB_ECOLI, HYCC_ECOLI, HYCD_ECOLI, HYCE_ECOLI, HYCF_ECOLI, HYCG_ECOLI, MBHM_ECOLI, MBHT_ECOLI, DHG_ECOLI, YLII_ECOLI, DLD_ECOLI, POXB_ECOLI, GLPD_ECOLI, CAIB_ECOLI

Subsystem: Oxidative Phosphorylation